Biosynthesis of secondary metabolites - Escherichia coli SMS-3-5 (environmental) (part 2 of 3)
KEGG pathway ecm01110
Organism: Escherichia coli SMS-3-5 (environmental) (Prokaryotes > Bacteria > Enterobacteria > Escherichia)
Derived from the reference map by orthology, which does not show that the pathway is active here.

Pantothenate biosynthesis, valine/L-aspartate => pantothenate (module M00119, complete in this genome)
(4) New starting compound: L-Aspartate <=> beta-Alanine. L-Aspartate <=> beta-Alanine + CO2 (R00489, EC 4.1.1.11, 4.1.1.15). Catalysed by aspartate 1-decarboxylase: panD (EcSMS35_0141); glutamate decarboxylase: gadA (EcSMS35_1680), gadB (EcSMS35_3820).
(5) (R)-Pantoate + beta-Alanine <=> Pantothenate. ATP + (R)-Pantoate + beta-Alanine <=> AMP + Diphosphate + Pantothenate (R02473, EC 6.3.2.1). Catalysed by pantoate--beta-alanine ligase: panC (EcSMS35_0144).

Leucine biosynthesis, 2-oxoisovalerate => 2-oxoisocaproate (module M00432, complete in this genome)
(1) 3-Methyl-2-oxobutanoic acid + Acetyl-CoA <=> alpha-Isopropylmalate. alpha-Isopropylmalate + CoA <=> Acetyl-CoA + 3-Methyl-2-oxobutanoic acid + H2O (R01213, EC 2.3.3.13). Catalysed by 2-isopropylmalate synthase: leuA (EcSMS35_0079).
(2) alpha-Isopropylmalate <=> (2R,3S)-3-Isopropylmalate. alpha-Isopropylmalate <=> 2-Isopropylmaleate + H2O (R03968, EC 4.2.1.33). Catalysed by 3-isopropylmalate/(R)-2-methylmalate dehydratase large subunit: leuC (EcSMS35_0077); 3-isopropylmalate/(R)-2-methylmalate dehydratase small subunit: leuD (EcSMS35_0076). Then: (2R,3S)-3-Isopropylmalate <=> 2-Isopropylmaleate + H2O (R04001, EC 4.2.1.33). Catalysed by 3-isopropylmalate/(R)-2-methylmalate dehydratase large subunit: leuC; 3-isopropylmalate/(R)-2-methylmalate dehydratase small subunit: leuD.
(3) (2R,3S)-3-Isopropylmalate => 4-Methyl-2-oxopentanoate. (2R,3S)-3-Isopropylmalate + NAD+ <=> (2S)-2-Isopropyl-3-oxosuccinate + NADH + H+ (R04426, EC 1.1.1.85). Catalysed by 3-isopropylmalate dehydrogenase: leuB (EcSMS35_0078). Then: 4-Methyl-2-oxopentanoate + CO2 <=> (2S)-2-Isopropyl-3-oxosuccinate (R01652). Non-enzymatic.

Aerobactin biosynthesis, lysine => aerobactin (module M00918, complete in this genome)
(1) L-Lysine <=> N6-Hydroxy-L-lysine. L-Lysine + Oxygen + NADPH + H+ <=> N6-Hydroxy-L-lysine + NADP+ + H2O (R00448, EC 1.14.13.59). Catalysed by lysine N6-hydroxylase: iucD (EcSMS35_3179).
(2) N6-Hydroxy-L-lysine <=> N6-Acetyl-N6-hydroxy-L-lysine. Acetyl-CoA + N6-Hydroxy-L-lysine <=> CoA + N6-Acetyl-N6-hydroxy-L-lysine (R03168, EC 2.3.1.102). Catalysed by acetyl CoA:N6-hydroxylysine acetyl transferase: iucB (EcSMS35_3181).
(3) N6-Acetyl-N6-hydroxy-L-lysine + Citrate <=> N2-Citryl-N6-acetyl-N6-hydroxy-L-lysine. Citrate + N6-Acetyl-N6-hydroxy-L-lysine + ATP <=> N2-Citryl-N6-acetyl-N6-hydroxy-L-lysine + AMP + Diphosphate (R10090, EC 6.3.2.38). Catalysed by N2-citryl-N6-acetyl-N6-hydroxylysine synthase: iucA (EcSMS35_3182).
(4) N2-Citryl-N6-acetyl-N6-hydroxy-L-lysine <=> Aerobactin. N2-Citryl-N6-acetyl-N6-hydroxy-L-lysine + N6-Acetyl-N6-hydroxy-L-lysine + ATP <=> Aerobactin + AMP + Diphosphate (R10091, EC 6.3.2.39). Catalysed by aerobactin synthase: iucC (EcSMS35_3180).

Phenylalanine biosynthesis, chorismate => phenylpyruvate => phenylalanine (module M00024, complete in this genome)
(1) Chorismate <=> Prephenate (R01715, EC 5.4.99.5). Catalysed by chorismate mutase / prephenate dehydratase: pheA (EcSMS35_2751); chorismate mutase / prephenate dehydrogenase: tyrA (EcSMS35_2752).
(2) Prephenate <=> Phenylpyruvate. Prephenate <=> Phenylpyruvate + H2O + CO2 (R01373, EC 4.2.1.51). Catalysed by chorismate mutase / prephenate dehydratase: pheA.
(3) Phenylpyruvate <=> L-Phenylalanine. L-Phenylalanine + 2-Oxoglutarate <=> Phenylpyruvate + L-Glutamate (R00694, EC 2.6.1.1, 2.6.1.57, 2.6.1.9). Catalysed by aspartate aminotransferase: aspC (EcSMS35_2192); histidinol-phosphate aminotransferase: hisC; aromatic-amino-acid transaminase: tyrB (EcSMS35_4515).

Cysteine biosynthesis, serine => cysteine (module M00021, complete in this genome)
(1) L-Serine <=> O-Acetyl-L-serine. L-Serine + Acetyl-CoA <=> O-Acetyl-L-serine + CoA (R00586, EC 2.3.1.30). Catalysed by serine O-acetyltransferase: cysE (EcSMS35_3944).
(2) O-Acetyl-L-serine + Hydrogen sulfide <=> L-Cysteine. O-Acetyl-L-serine + Hydrogen sulfide <=> L-Cysteine + Acetate (R00897, EC 2.5.1.47). Catalysed by cysteine synthase: cysK (EcSMS35_2569).

C10-C20 isoprenoid biosynthesis, bacteria (module M00364, complete in this genome)
(1) Dimethylallyl diphosphate + Isopentenyl diphosphate <=> Geranyl diphosphate. Dimethylallyl diphosphate + Isopentenyl diphosphate <=> Diphosphate + Geranyl diphosphate (R01658, EC 2.5.1.1). Catalysed by farnesyl diphosphate synthase: ispA (EcSMS35_0457).
(2) Geranyl diphosphate + Isopentenyl diphosphate <=> trans,trans-Farnesyl diphosphate. Geranyl diphosphate + Isopentenyl diphosphate <=> Diphosphate + trans,trans-Farnesyl diphosphate (R02003, EC 2.5.1.10). Catalysed by farnesyl diphosphate synthase: ispA.
(3) trans,trans-Farnesyl diphosphate + Isopentenyl diphosphate <=> Geranylgeranyl diphosphate. Reaction R02061. No gene is listed for this step.

Lysine biosynthesis, DAP aminotransferase pathway, aspartate => lysine (module M00527, partly present)
(1) L-Aspartate <=> 4-Phospho-L-aspartate. Reaction R00480 (lysC, thrA, metL), as in step 1 of module M00018.
(2) 4-Phospho-L-aspartate <=> L-Aspartate 4-semialdehyde. Reaction R02291 (asd), as in step 2 of module M00018.
(3) L-Aspartate 4-semialdehyde <=> (2S,4S)-4-Hydroxy-2,3,4,5-tetrahydrodipicolinate. L-Aspartate 4-semialdehyde + Pyruvate <=> (2S,4S)-4-Hydroxy-2,3,4,5-tetrahydrodipicolinate + H2O (R10147, EC 4.3.3.7). Catalysed by 4-hydroxy-tetrahydrodipicolinate synthase: dapA (EcSMS35_2625).
(4) (2S,4S)-4-Hydroxy-2,3,4,5-tetrahydrodipicolinate <=> 2,3,4,5-Tetrahydrodipicolinate. 2,3,4,5-Tetrahydrodipicolinate + NAD+ + H2O <=> (2S,4S)-4-Hydroxy-2,3,4,5-tetrahydrodipicolinate + NADH + H+ (R04198, EC 1.17.1.8). Catalysed by 4-hydroxy-tetrahydrodipicolinate reductase: dapB (EcSMS35_0029). Alternatively: 2,3,4,5-Tetrahydrodipicolinate + NADP+ + H2O <=> (2S,4S)-4-Hydroxy-2,3,4,5-tetrahydrodipicolinate + NADPH + H+ (R04199, EC 1.17.1.8). Catalysed by 4-hydroxy-tetrahydrodipicolinate reductase: dapB.
(5) 2,3,4,5-Tetrahydrodipicolinate <=> LL-2,6-Diaminoheptanedioate. Reaction R07613. No gene is listed for this step.
(6) LL-2,6-Diaminoheptanedioate <=> meso-2,6-Diaminoheptanedioate (R02735, EC 5.1.1.7). Catalysed by diaminopimelate epimerase: dapF (EcSMS35_4175).
(7) meso-2,6-Diaminoheptanedioate <=> L-Lysine. meso-2,6-Diaminoheptanedioate <=> L-Lysine + CO2 (R00451, EC 4.1.1.20). Catalysed by diaminopimelate decarboxylase: lysA (EcSMS35_2986).

Ornithine-ammonia cycle (module M00978, partly present)
(1) Ammonia <=> L-Glutamine. ATP + L-Glutamate + Ammonia <=> ADP + Orthophosphate + L-Glutamine (R00253, EC 6.3.1.2). Catalysed by glutamine synthetase: glnA (EcSMS35_4255).
(2) L-Glutamine <=> Carbamoyl phosphate. 2 ATP + L-Glutamine + HCO3- + H2O <=> 2 ADP + Orthophosphate + L-Glutamate + Carbamoyl phosphate (R00575, EC 6.3.5.5). Catalysed by carbamoyl-phosphate synthase large subunit: carB (EcSMS35_0033); carbamoyl-phosphate synthase small subunit: carA (EcSMS35_0032).
(3) Carbamoyl phosphate <=> L-Citrulline. Carbamoyl phosphate + L-Ornithine <=> Orthophosphate + L-Citrulline (R01398, EC 2.1.3.3). Catalysed by ornithine carbamoyltransferase: argF (EcSMS35_4734).
(4) L-Citrulline <=> N-(L-Arginino)succinate. ATP + L-Citrulline + L-Aspartate <=> AMP + Diphosphate + N-(L-Arginino)succinate (R01954, EC 6.3.4.5). Catalysed by argininosuccinate synthase: argG (EcSMS35_3468).
(5) N-(L-Arginino)succinate <=> L-Arginine. N-(L-Arginino)succinate <=> Fumarate + L-Arginine (R01086, EC 4.3.2.1). Catalysed by argininosuccinate lyase: EcSMS35_1123, argH (EcSMS35_4407).
(6) L-Arginine <=> CO2 + Ammonia. Reaction R13308. No gene is listed for this step.

Trehalose biosynthesis, D-glucose-1P => trehalose (module M00565, partly present)
(1) D-Glucose 1-phosphate <=> ADP-glucose. ATP + D-Glucose 1-phosphate <=> Diphosphate + ADP-glucose (R00948, EC 2.7.7.27). Catalysed by glucose-1-phosphate adenylyltransferase: glgC (EcSMS35_3712).
(2) ADP-glucose <=> Amylose. ADP-glucose + Amylose <=> ADP + Amylose (R02421, EC 2.4.1.21). Catalysed by starch synthase: glgA (EcSMS35_3711).
(3) Amylose <=> Starch (R02110, EC 2.4.1.18). Catalysed by 1,4-alpha-glucan branching enzyme: glgB (EcSMS35_3714).
(4) Starch <=> Maltodextrin. Reaction R11261. No gene is listed for this step.
(5) Maltodextrin <=> 1-alpha-D-[(1->4)-alpha-D-Glucosyl](n-1)-alpha-D-glucopyranoside. Reaction R01824. No gene is listed for this step.
(6) 1-alpha-D-[(1->4)-alpha-D-Glucosyl](n-1)-alpha-D-glucopyranoside <=> alpha,alpha-Trehalose. Reaction R11256. No gene is listed for this step.

dTDP-L-Rha biosynthesis, Glc-1P => dTDP-L-Rha (module M00793, partly present)
(1) D-Glucose 1-phosphate <=> dTDP-glucose. dTTP + D-Glucose 1-phosphate <=> Diphosphate + dTDP-glucose (R02328, EC 2.7.7.24). Catalysed by glucose-1-phosphate thymidylyltransferase: rfbA (EcSMS35_4153).
(2) dTDP-glucose <=> dTDP-4-oxo-6-deoxy-D-glucose. dTDP-glucose <=> dTDP-4-oxo-6-deoxy-D-glucose + H2O (R06513, EC 4.2.1.46). Catalysed by dTDP-glucose 4,6-dehydratase: rfbB2 (EcSMS35_4152).
(3) dTDP-4-oxo-6-deoxy-D-glucose <=> dTDP-4-dehydro-beta-L-rhamnose. Reaction R06514. No gene is listed for this step.
(4) dTDP-4-dehydro-beta-L-rhamnose <=> dTDP-L-rhamnose. Reaction R02777. No gene is listed for this step.

Further reactions
* 3-Oxo-OPC8-CoA <=> OPC6-CoA. OPC6-CoA + Acetyl-CoA <=> CoA + 3-Oxo-OPC8-CoA (R07891, EC 2.3.1.16). Catalysed by acetyl-CoA acyltransferase: fadI (EcSMS35_2501), fadA (EcSMS35_4226).
* 3-Oxo-OPC6-CoA <=> OPC4-CoA. OPC4-CoA + Acetyl-CoA <=> CoA + 3-Oxo-OPC6-CoA (R07895, EC 2.3.1.16). Catalysed by acetyl-CoA acyltransferase: fadI, fadA.
* 3-Oxo-OPC4-CoA <=> (+)-7-Isojasmonic acid CoA. (+)-7-Isojasmonic acid CoA + Acetyl-CoA <=> CoA + 3-Oxo-OPC4-CoA (R07899, EC 2.3.1.16). Catalysed by acetyl-CoA acyltransferase: fadI, fadA.
* Acetyl-CoA <=> Acetoacetyl-CoA. 2 Acetyl-CoA <=> CoA + Acetoacetyl-CoA (R00238, EC 2.3.1.16, 2.3.1.9). Catalysed by acetyl-CoA C-acetyltransferase: atoB (EcSMS35_2373), EcSMS35_2992; acetyl-CoA acyltransferase: fadI, fadA.
* trans-Anhydromevalonate 5-phosphate <=> Isopentenyl phosphate. trans-Anhydromevalonate 5-phosphate <=> Isopentenyl phosphate + CO2 (R12895, EC 4.1.1.126). Catalysed by flavin prenyltransferase: ubiX, kpdB.
* 2-Phosphoglycolate <=> Glycolate. 2-Phosphoglycolate + H2O <=> Glycolate + Orthophosphate (R01334, EC 3.1.3.18). Catalysed by phosphoglycolate phosphatase: gph (EcSMS35_3661).
* Glycolate + Oxygen <=> Glyoxylate + Hydrogen peroxide (R00475, EC 1.1.3.15). Catalysed by glycolate dehydrogenase FAD-linked subunit: glcD (EcSMS35_3257); glycolate dehydrogenase FAD-binding subunit: glcE (EcSMS35_3256); glycolate dehydrogenase iron-sulfur subunit: glcF (EcSMS35_3255).
* Hydrogen peroxide <=> Oxygen. 2 Hydrogen peroxide <=> Oxygen + 2 H2O (R00009, EC 1.11.1.6). Catalysed by catalase: katE (EcSMS35_1459).
* Glycine <=> L-Serine. 5,10-Methylenetetrahydrofolate + Glycine + H2O <=> Tetrahydrofolate + L-Serine (R00945, EC 2.1.2.1). Catalysed by glycine hydroxymethyltransferase: glyA (EcSMS35_2704).
* Hydroxypyruvate <=> D-Glycerate. D-Glycerate + NAD+ <=> Hydroxypyruvate + NADH + H+ (R01388, EC 1.1.1.81). Catalysed by glyoxylate/hydroxypyruvate/2-ketogluconate reductase: tkrA (EcSMS35_3874); glyoxylate/hydroxypyruvate reductase: EcSMS35_2100.
* Hydroxypyruvate <=> D-Glycerate. D-Glycerate + NADP+ <=> Hydroxypyruvate + NADPH + H+ (R01392, EC 1.1.1.79, 1.1.1.81). Catalysed by glyoxylate/hydroxypyruvate/2-ketogluconate reductase: tkrA; glyoxylate/hydroxypyruvate reductase: EcSMS35_2100.
* Glycine <=> Ammonia. Glycine + Tetrahydrofolate + NAD+ <=> 5,10-Methylenetetrahydrofolate + Ammonia + CO2 + NADH + H+ (R01221, EC 1.4.1.27). Catalysed by glycine cleavage system P protein (glycine dehydrogenase): gcvP (EcSMS35_3035); dihydrolipoyl dehydrogenase: lpdA (EcSMS35_0126); glycine cleavage system T protein (aminomethyltransferase): gcvT (EcSMS35_3037); glycine cleavage system H protein: gcvH (EcSMS35_3036).
* D-Fructose 6-phosphate <=> D-Mannose 6-phosphate. D-Mannose 6-phosphate <=> D-Fructose 6-phosphate (R00772, EC 5.3.1.8). Catalysed by mannose-6-phosphate isomerase: manA (EcSMS35_1586).
* D-Mannose 6-phosphate <=> D-Mannose 1-phosphate (R01818, EC 5.4.2.8). Catalysed by phosphomannomutase: cpsG (EcSMS35_1014).
* D-Mannose 1-phosphate <=> GDP-mannose. GTP + D-Mannose 1-phosphate <=> Diphosphate + GDP-mannose (R00885, EC 2.7.7.13). Catalysed by mannose-1-phosphate guanylyltransferase: cpsB (EcSMS35_1013).
* Anthraniloyl-CoA <=> 2-Methylquinolin-4-ol. Anthraniloyl-CoA + 2 Malonyl-CoA <=> 2-Methylquinolin-4-ol + 3 CO2 + 3 CoA (R12049, EC 2.3.1.-). Catalysed by acyl carrier protein: acpP (EcSMS35_2033), EcSMS35_3262.
* Indoleglycerol phosphate <=> Indole. Indoleglycerol phosphate <=> Indole + D-Glyceraldehyde 3-phosphate (R02340, EC 4.2.1.20). Catalysed by tryptophan synthase alpha chain: trpA; tryptophan synthase beta chain: trpB.
* L-Methionine <=> S-Adenosyl-L-methionine. Orthophosphate + Diphosphate + S-Adenosyl-L-methionine <=> ATP + L-Methionine + H2O (R00177, EC 2.5.1.6). Catalysed by S-adenosylmethionine synthetase: metK (EcSMS35_3084).
* Prephenate <=> L-Arogenate. Oxaloacetate + L-Arogenate <=> L-Aspartate + Prephenate (R01731, EC 2.6.1.57). Catalysed by aromatic-amino-acid transaminase: tyrB.
* L-Arogenate <=> L-Phenylalanine. L-Arogenate <=> L-Phenylalanine + H2O + CO2 (R00691, EC 4.2.1.51). Catalysed by chorismate mutase / prephenate dehydratase: pheA.
* L-Lysine <=> Cadaverine. L-Lysine <=> Cadaverine + CO2 (R00462, EC 4.1.1.18). Catalysed by lysine decarboxylase: ldcC1 (EcSMS35_0197), ldcC2 (EcSMS35_4600).
* L-Glutamate + L-Cysteine => gamma-L-Glutamyl-L-cysteine. ATP + L-Glutamate + L-Cysteine <=> ADP + Orthophosphate + gamma-L-Glutamyl-L-cysteine (R00894, EC 6.3.2.2). Catalysed by glutamate---cysteine ligase: gshA (EcSMS35_2810).
* trans,trans-Farnesyl diphosphate <=> di-trans,poly-cis-Undecaprenyl diphosphate. trans,trans-Farnesyl diphosphate + 8 Isopentenyl diphosphate <=> di-trans,poly-cis-Undecaprenyl diphosphate + 8 Diphosphate (R06447, EC 2.5.1.31). Catalysed by undecaprenyl diphosphate synthase: uppS (EcSMS35_0185).
* trans,trans-Farnesyl diphosphate <=> all-trans-Octaprenyl diphosphate. trans,trans-Farnesyl diphosphate + 5 Isopentenyl diphosphate <=> all-trans-Octaprenyl diphosphate + 5 Diphosphate (R09248, EC 2.5.1.90). Catalysed by octaprenyl-diphosphate synthase: ispB (EcSMS35_3483).
* Acyl-carrier protein + Malonyl-CoA <=> Malonyl-[acyl-carrier protein]. Malonyl-CoA + Acyl-carrier protein <=> CoA + Malonyl-[acyl-carrier protein] (R01626, EC 2.3.1.39). Catalysed by [acyl-carrier-protein] S-malonyltransferase: fabD (EcSMS35_2035).
* Acetyl-CoA <=> Malonyl-CoA. ATP + Acetyl-CoA + HCO3- <=> ADP + Orthophosphate + Malonyl-CoA (R00742, EC 6.4.1.2). Catalysed by acetyl-CoA carboxylase, biotin carboxylase subunit: accC (EcSMS35_3551); acetyl-CoA carboxylase carboxyl transferase subunit alpha: accA (EcSMS35_0196); acetyl-CoA carboxylase carboxyl transferase subunit beta: accD (EcSMS35_2472); acetyl-CoA carboxylase biotin carboxyl carrier protein: accB (EcSMS35_3550).
* Acetate <=> Acetyl-CoA. ATP + Acetate + CoA <=> AMP + Diphosphate + Acetyl-CoA (R00235, EC 6.2.1.1). Catalysed by acetyl-CoA synthetase: acsA (EcSMS35_4531).
* Propanoyl-CoA + Acetyl-CoA <=> 2-Methylacetoacetyl-CoA. Propanoyl-CoA + Acetyl-CoA <=> CoA + 2-Methylacetoacetyl-CoA (R00927, EC 2.3.1.16). Catalysed by acetyl-CoA acyltransferase: fadI, fadA.
* cis-beta-D-Glucosyl-2-hydroxycinnamate <=> cis-2-Hydroxycinnamate. cis-beta-D-Glucosyl-2-hydroxycinnamate + H2O <=> cis-2-Hydroxycinnamate + D-Glucose (R04998, EC 3.2.1.21). Catalysed by beta-glucosidase: bglX (EcSMS35_0912).
* Acetaldehyde <=> Acetate. Acetaldehyde + NADP+ + H2O <=> Acetate + NADPH + H+ (R00711, EC 1.2.1.-). Catalysed by aldehyde dehydrogenase: aldB (EcSMS35_3915).
* Malonyl-CoA <=> Dodecanoyl-[acyl-carrier protein]. Malonyl-CoA + Acetyl-CoA <=> Dodecanoyl-[acyl-carrier protein] (R11671). Catalysed by 3-oxoacyl-[acyl-carrier protein] reductase: fabG (EcSMS35_2034); enoyl-[acyl-carrier protein] reductase I: fabI (EcSMS35_1839); [acyl-carrier-protein] S-malonyltransferase: fabD.
* L-Aspartate <=> Oxaloacetate. L-Aspartate + 2-Oxoglutarate <=> Oxaloacetate + L-Glutamate (R00355, EC 2.6.1.1). Catalysed by aspartate aminotransferase: aspC.
* Oxaloacetate <=> Phosphoenolpyruvate. ATP + Oxaloacetate <=> ADP + Phosphoenolpyruvate + CO2 (R00341, EC 4.1.1.49). Catalysed by phosphoenolpyruvate carboxykinase (ATP): pckA (EcSMS35_3682).
* Phosphoenolpyruvate + Glycerone <=> Pyruvate + Glycerone phosphate (R01012, EC 2.7.1.121). Catalysed by phosphoenolpyruvate---glycerone phosphotransferase subunit DhaK: dhaK (EcSMS35_1941), ptnC (EcSMS35_4858).
* Pyruvate <=> Phosphoenolpyruvate. ATP + Pyruvate + H2O <=> AMP + Phosphoenolpyruvate + Orthophosphate (R00199, EC 2.7.9.2). Catalysed by pyruvate, water dikinase: ppsA (EcSMS35_1489).
* Pyruvate <=> Phosphoenolpyruvate. ATP + Pyruvate <=> ADP + Phosphoenolpyruvate (R00200, EC 2.7.1.40). Catalysed by pyruvate kinase: pykA (EcSMS35_1332), pykF (EcSMS35_1520).
* Pyruvate <=> Acetyl-CoA. Pyruvate + CoA + NAD+ <=> Acetyl-CoA + CO2 + NADH + H+ (R00209, EC 1.2.1.104). Catalysed by pyruvate dehydrogenase E1 component: aceE (EcSMS35_0124); dihydrolipoyl dehydrogenase: lpdA; pyruvate dehydrogenase E2 component (dihydrolipoyllysine-residue acetyltransferase): aceF (EcSMS35_0125).
* Pyruvate <=> Acetyl-CoA. 2 Reduced ferredoxin + Acetyl-CoA + CO2 + 2 H+ <=> 2 Oxidized ferredoxin + Pyruvate + CoA (R01196, EC 1.2.7.1). Catalysed by pyruvate-ferredoxin/flavodoxin oxidoreductase: ydbK (EcSMS35_1775).
* 4-Coumarate <=> 4-Hydroxystyrene. 4-Coumarate <=> 4-Hydroxystyrene + CO2 (R02952, EC 4.1.1.102). Catalysed by flavin prenyltransferase: ubiX, kpdB.
* Sinapyl alcohol <=> Syringyl lignin (R03919, EC 1.11.1.21). Catalysed by catalase-peroxidase: katG (EcSMS35_4390).
* L-Tyrosine <=> 3-(4-Hydroxyphenyl)pyruvate. L-Tyrosine + 2-Oxoglutarate <=> 3-(4-Hydroxyphenyl)pyruvate + L-Glutamate (R00734, EC 2.6.1.1, 2.6.1.57, 2.6.1.9). Catalysed by aspartate aminotransferase: aspC; histidinol-phosphate aminotransferase: hisC; aromatic-amino-acid transaminase: tyrB.
* Coniferyl alcohol <=> Guaiacyl lignin (R02596, EC 1.11.1.21). Catalysed by catalase-peroxidase: katG.
* 4-Coumaryl alcohol <=> p-Hydroxyphenyl lignin (R04007, EC 1.11.1.21). Catalysed by catalase-peroxidase: katG.
* Dimethylallyl diphosphate <=> tRNA containing 6-isopentenyladenosine. Dimethylallyl diphosphate + tRNA adenine <=> Diphosphate + tRNA containing 6-isopentenyladenosine (R01122, EC 2.5.1.75). Catalysed by tRNA dimethylallyltransferase: miaA (EcSMS35_4642).
* Dimethylallyl diphosphate <=> 1-Hydroxy-2-methyl-2-butenyl 4-diphosphate. Dimethylallyl diphosphate + 2 Oxidized ferredoxin + H2O <=> 1-Hydroxy-2-methyl-2-butenyl 4-diphosphate + 2 Reduced ferredoxin + 2 H+ (R08210, EC 1.17.7.4). Catalysed by 4-hydroxy-3-methylbut-2-en-1-yl diphosphate reductase: ispH.
* Menaquinone <=> Menaquinol. Menaquinone + H+ + NADH <=> Menaquinol + NAD+ (R02964, EC 1.6.5.2). Catalysed by NAD(P)H dehydrogenase (quinone): wrbA (EcSMS35_2120); NAD(P)H dehydrogenase (quinone): EcSMS35_4690.
* Isochorismate <=> (2S,3S)-2,3-Dihydro-2,3-dihydroxybenzoate. Isochorismate + H2O <=> (2S,3S)-2,3-Dihydro-2,3-dihydroxybenzoate + Pyruvate (R03037, EC 3.3.2.1). Catalysed by bifunctional isochorismate lyase / aryl carrier protein: entB (EcSMS35_0615).
* (2S,3S)-2,3-Dihydro-2,3-dihydroxybenzoate <=> 2,3-Dihydroxybenzoate. (2S,3S)-2,3-Dihydro-2,3-dihydroxybenzoate + NAD+ <=> 2,3-Dihydroxybenzoate + NADH + H+ (R01505, EC 1.3.1.28). Catalysed by 2,3-dihydro-2,3-dihydroxybenzoate dehydrogenase: entA (EcSMS35_0616).
* 2,3-Dihydroxybenzoate <=> Enterochelin. 6 ATP + 3 2,3-Dihydroxybenzoate + 3 L-Serine <=> Enterochelin + 6 AMP + 6 Diphosphate (R07644, EC 6.3.2.14). Catalysed by bifunctional isochorismate lyase / aryl carrier protein: entB; enterobactin synthetase component D / holo-[acyl-carrier protein] synthase: entD (EcSMS35_0601); 2,3-dihydroxybenzoate---[aryl-carrier protein] ligase: entE (EcSMS35_0614); L-serine---[L-seryl-carrier protein] ligase: entF (EcSMS35_0606).
* Phylloquinol <=> Phylloquinone. Phylloquinone + NADH + H+ <=> Phylloquinol + NAD+ (R03816, EC 1.6.5.2). Catalysed by NAD(P)H dehydrogenase (quinone): wrbA; NAD(P)H dehydrogenase (quinone): EcSMS35_4690.
* L-Valine <=> 3-Methyl-2-oxobutanoic acid. L-Valine + Pyruvate <=> 3-Methyl-2-oxobutanoic acid + L-Alanine (R01215, EC 2.6.1.66). Catalysed by valine--pyruvate aminotransferase: EcSMS35_3895; alanine-synthesizing transaminase: EcSMS35_2445.
* 2-Oxoglutarate <=> Succinyl-CoA. 2-Oxoglutarate + CoA + NAD+ <=> Succinyl-CoA + CO2 + NADH + H+ (R08549, EC 1.2.1.105). Catalysed by 2-oxoglutarate dehydrogenase E1 component: sucA (EcSMS35_0738); dihydrolipoyl dehydrogenase: lpdA; 2-oxoglutarate dehydrogenase E2 component (dihydrolipoamide succinyltransferase): sucB (EcSMS35_0739).
* L-Glutamate <=> 2-Oxoglutarate. 2 L-Glutamate + NADP+ <=> L-Glutamine + 2-Oxoglutarate + NADPH + H+ (R00114, EC 1.4.1.13). Catalysed by glutamate synthase (NADPH) large chain: gltB (EcSMS35_3508); glutamate synthase (NADPH) small chain: gltD (EcSMS35_3509).
* L-Glutamate <=> L-Glutamyl 5-phosphate. ATP + L-Glutamate <=> ADP + L-Glutamyl 5-phosphate (R00239, EC 2.7.2.11). Catalysed by glutamate 5-kinase: proB (EcSMS35_0296).
* L-Glutamate <=> N-Acetyl-L-glutamate. Acetyl-CoA + L-Glutamate <=> CoA + N-Acetyl-L-glutamate (R00259, EC 2.3.1.1). Catalysed by amino-acid N-acetyltransferase: argA (EcSMS35_2965).
* N-Acetyl-L-glutamate <=> N-Acetyl-L-glutamate 5-phosphate. ATP + N-Acetyl-L-glutamate <=> ADP + N-Acetyl-L-glutamate 5-phosphate (R02649, EC 2.7.2.8). Catalysed by acetylglutamate kinase: argB (EcSMS35_4406).
* Uroporphyrinogen I <=> Coproporphyrinogen I. Uroporphyrinogen I <=> Coproporphyrinogen I + 4 CO2 (R04972, EC 4.1.1.37). Catalysed by uroporphyrinogen decarboxylase: hemE.
* Heme <=> Heme O. Heme + H2O + trans,trans-Farnesyl diphosphate <=> Heme O + Diphosphate (R07411, EC 2.5.1.141). Catalysed by heme o synthase: cyoE (EcSMS35_0468).
* 3-Phospho-D-glycerate <=> 3-Phospho-D-glyceroyl phosphate. ATP + 3-Phospho-D-glycerate <=> ADP + 3-Phospho-D-glyceroyl phosphate (R01512, EC 2.7.2.3). Catalysed by phosphoglycerate kinase: pgk (EcSMS35_3063).
* 3-Phospho-D-glycerate <=> 3-Phosphonooxypyruvate. 3-Phospho-D-glycerate + NAD+ <=> 3-Phosphonooxypyruvate + NADH + H+ (R01513, EC 1.1.1.95). Catalysed by D-3-phosphoglycerate dehydrogenase / 2-oxoglutarate reductase: EcSMS35_2958, serA (EcSMS35_3046).
* L-Serine <=> Pyruvate. L-Serine <=> Pyruvate + Ammonia (R00220, EC 4.3.1.17, 4.3.1.19). Catalysed by L-serine dehydratase: sdaA (EcSMS35_1374), sdaB (EcSMS35_2937), tdcG (EcSMS35_3408); threonine dehydratase: tdcB (EcSMS35_3413), ilvA (EcSMS35_4139).
* L-Serine <=> O-Phospho-L-serine. O-Phospho-L-serine + H2O <=> L-Serine + Orthophosphate (R00582, EC 3.1.3.3). Catalysed by phosphoserine phosphatase: serB (EcSMS35_4937).
* O-Phospho-L-serine <=> 3-Phosphonooxypyruvate. O-Phospho-L-serine + 2-Oxoglutarate <=> 3-Phosphonooxypyruvate + L-Glutamate (R04173, EC 2.6.1.52). Catalysed by phosphoserine aminotransferase: serC (EcSMS35_2214).
* L-Cystathionine <=> L-Homocysteine. L-Cystathionine + H2O <=> L-Homocysteine + Ammonia + Pyruvate (R01286, EC 4.4.1.13). Catalysed by cysteine-S-conjugate beta-lyase: metC (EcSMS35_3292); cysteine-S-conjugate beta-lyase: malY (EcSMS35_1577), EcSMS35_2960.
* L-Homocysteine <=> L-Methionine. 5-Methyltetrahydrofolate + L-Homocysteine <=> Tetrahydrofolate + L-Methionine (R00946, EC 2.1.1.13). Catalysed by 5-methyltetrahydrofolate--homocysteine methyltransferase: metH (EcSMS35_4472).
* 2-(2'-Methylthio)ethylmalic acid <=> 3-(2'-Methylthio)ethylmalic acid (R08620, EC 4.2.1.170). Catalysed by 3-isopropylmalate/(R)-2-methylmalate dehydratase large subunit: leuC.
* 2-Oxo-5-methylthiopentanoic acid <=> Homomethionine. 2-Oxo-5-methylthiopentanoic acid + L-Amino acid <=> Homomethionine + 2-Oxo acid (R08622, EC 2.6.1.-). Catalysed by branched-chain amino acid aminotransferase: ilvE.
* L-Homocysteine <=> L-Methionine. 5-Methyltetrahydropteroyltri-L-glutamate + L-Homocysteine <=> Tetrahydropteroyltri-L-glutamate + L-Methionine (R04405, EC 2.1.1.14). Catalysed by 5-methyltetrahydropteroyltriglutamate--homocysteine methyltransferase: metE (EcSMS35_4195).
* D-Glycerate <=> 2-Phospho-D-glycerate. D-Glycerate + ATP <=> 2-Phospho-D-glycerate + ADP (R08572, EC 2.7.1.165). Catalysed by glycerate 2-kinase: EcSMS35_0559, garK (EcSMS35_3419), gcxK (EcSMS35_4863).
* 2-Phospho-D-glycerate <=> Phosphoenolpyruvate. 2-Phospho-D-glycerate <=> Phosphoenolpyruvate + H2O (R00658, EC 4.2.1.11). Catalysed by enolase 1/2/3: eno (EcSMS35_2917).
* 2-Phospho-D-glycerate <=> 3-Phospho-D-glycerate (R01518, EC 5.4.2.11, 5.4.2.12). Catalysed by 2,3-bisphosphoglycerate-dependent phosphoglycerate mutase: gpmA (EcSMS35_0778); 2,3-bisphosphoglycerate-independent phosphoglycerate mutase: gpmI (EcSMS35_3949); 2,3-bisphosphoglycerate-dependent phosphoglycerate mutase: EcSMS35_4947.
* Ammonia <=> Carbamoyl phosphate. ATP + Ammonia + HCO3- <=> ADP + Carbamoyl phosphate + H2O (R00150, EC 2.7.2.2). Catalysed by carbamate kinase: EcSMS35_0353, arcC (EcSMS35_0566), EcSMS35_3007, EcSMS35_4199.
* Ammonia <=> L-Glutamine. L-Glutamine + H2O <=> L-Glutamate + Ammonia (R00256, EC 3.5.1.2, 6.3.5.5). Catalysed by glutaminase: glsA1 (EcSMS35_0528), glsA2 (EcSMS35_1648); carbamoyl-phosphate synthase large subunit: carB; carbamoyl-phosphate synthase small subunit: carA.
* L-Proline <=> (S)-1-Pyrroline-5-carboxylate. L-Proline + NAD+ <=> (S)-1-Pyrroline-5-carboxylate + NADH + H+ (R01248, EC 1.5.1.2). Catalysed by pyrroline-5-carboxylate reductase: proC (EcSMS35_0416).
* L-Proline <=> (S)-1-Pyrroline-5-carboxylate. L-Proline + NADP+ <=> (S)-1-Pyrroline-5-carboxylate + NADPH + H+ (R01251, EC 1.5.1.2). Catalysed by pyrroline-5-carboxylate reductase: proC.
* L-Proline <=> (S)-1-Pyrroline-5-carboxylate. L-Proline + Quinone <=> (S)-1-Pyrroline-5-carboxylate + Hydroquinone (R01253, EC 1.5.5.2). Catalysed by RHH-type transcriptional regulator, proline utilization regulon repressor / proline dehydrogenase / delta 1-pyrroline-5-carboxylate dehydrogenase: putA (EcSMS35_2111).
* ATP + Glycerol <=> ADP + sn-Glycerol 3-phosphate (R00847, EC 2.7.1.30). Catalysed by glycerol kinase: glpK (EcSMS35_4366).
* Links Glycerol and Glycerone. Glycerol + NAD+ <=> Glycerone + NADH + H+ (R01034, EC 1.1.1.6). Catalysed by glycerol dehydrogenase: gldA (EcSMS35_4393), cglD (EcSMS35_4859).
* Phosphatidate <=> CDP-diacylglycerol. CDP-diacylglycerol + H2O <=> CMP + Phosphatidate (R01797, EC 3.6.1.26). Catalysed by CDP-diacylglycerol pyrophosphatase: cdh (EcSMS35_4358).
* CDP-diacylglycerol <=> Phosphatidylserine. CDP-diacylglycerol + L-Serine <=> CMP + Phosphatidylserine (R01800, EC 2.7.8.8). Catalysed by CDP-diacylglycerol---serine O-phosphatidyltransferase: pssA (EcSMS35_2738).
* Phosphatidylserine <=> Phosphatidylethanolamine. Phosphatidylserine <=> Phosphatidylethanolamine + CO2 (R02055, EC 4.1.1.65). Catalysed by phosphatidylserine decarboxylase: psd (EcSMS35_4631).
* Phosphatidate <=> CDP-diacylglycerol. CTP + Phosphatidate <=> Diphosphate + CDP-diacylglycerol (R01799, EC 2.7.7.41). Catalysed by phosphatidate cytidylyltransferase: cdsA1 (EcSMS35_0186), cdsA2 (EcSMS35_1763).
* Phosphatidate <=> 1-Acyl-sn-glycerol 3-phosphate. Phosphatidate + CoA <=> 1-Acyl-sn-glycerol 3-phosphate + Acyl-CoA (R02241, EC 2.3.1.51). Catalysed by 1-acyl-sn-glycerol-3-phosphate acyltransferase: plsC (EcSMS35_3309).
* 1,2-Diacyl-sn-glycerol <=> Phosphatidate. ATP + 1,2-Diacyl-sn-glycerol <=> ADP + Phosphatidate (R02240, EC 2.7.1.107). Catalysed by diacylglycerol kinase (ATP): dgkA (EcSMS35_4504).
* Phosphatidylcholine <=> (9Z,12Z,15Z)-Octadecatrienoic acid. Phosphatidylcholine + H2O <=> 1-Acyl-sn-glycero-3-phosphocholine + (9Z,12Z,15Z)-Octadecatrienoic acid (R07859, EC 3.1.1.4). Catalysed by phospholipase A1/A2: pldA (EcSMS35_4188).
* Phosphatidylcholine <=> (9Z,12Z,15Z)-Octadecatrienoic acid. Phosphatidylcholine + H2O <=> 2-Acyl-sn-glycero-3-phosphocholine + (9Z,12Z,15Z)-Octadecatrienoic acid (R07860, EC 3.1.1.32). Catalysed by phospholipase A1/A2: pldA.
* ADP <=> ATP. ATP + NDP <=> ADP + Nucleoside triphosphate (R00331, EC 2.7.4.6). Catalysed by nucleoside-diphosphate kinase: ndk (EcSMS35_2670).
